Reactions with no subsystem in Clostridioides difficile 630 (part 2 of 2)
Subsystem of iCdJ794_metdraw (csbl/Jenior_CdifficileGENRE_2021), a genome-scale metabolic model of Clostridioides difficile 630. It holds 383 reactions and 151 genes.

reaction | equation | compartment | EC | gene rule | PMID
4-Hydroxy-L-glutamate:2-oxoglutarate aminotransferase | 4-Hydroxy-L-glutamate + 2-Oxoglutarate <-> 4-Hydroxy-2-oxoglutarate + L-Glutamate | cytosol | 2.6.1.23 | 272563.8.peg.1124 or 272563.8.peg.122 or 272563.8.peg.1479 or 272563.8.peg.2369 or 272563.8.peg.2400 or 272563.8.peg.2499 or 272563.8.peg.2606 or 272563.8.peg.2955 or 272563.8.peg.3510 or 272563.8.peg.3606 | -
10-Formyltetrahydrofolate:L-glutamate ligase (ADP-forming) | L-Glutamate + 10-Formyltetrahydrofolate + ATP -> Phosphate + H+ + ADP + 10-Formyl-THF-L-glutamate | cytosol | 6.3.2.12, 6.3.2.17 | 272563.8.peg.3406 and 272563.8.peg.3406 | -
gamma-glutamyltranspeptidase family protein | L-Glutamate + L-3-Cyanoalanine + H+ -> H2O + CO2 + gamma-Glutamyl-3-aminopropiononitrile | cytosol | 2.3.2.2 | 272563.8.peg.1610 | -
ATP:L-glutamate 1-phosphotransferase | L-Glutamate + H+ + ATP -> ADP + L-Glutamyl 1-phosphate | cytosol | 2.7.2.13 | 272563.8.peg.3324 | -
UDPglucosamine 4-epimerase | UDP-glucosamine <-> UDP-galactosamine | cytosol | 5.1.3.16 | 272563.8.peg.2839 | -
4-methyl-hexanoyl-ACP:malonyl-[acyl-carrier-protein] C-acyltransferase (decarboxylating) | 4-methyl-hexanoyl-ACP + Malonyl-acyl-carrierprotein- -> CO2 + 6-methyl-3-oxo-octanoyl-ACP + ACP | cytosol | 2.3.1.0 | 272563.8.peg.1238 and 272563.8.peg.1243 | -
Arbutin 6-phosphate glucohydrolase | Arbutin-6P + H2O <-> Quinol + D-glucose-6-phosphate | cytosol | 3.2.1.86 | 272563.8.peg.3011 or 272563.8.peg.3223 or 272563.8.peg.3239 or 272563.8.peg.3240 or 272563.8.peg.3259 or 272563.8.peg.3269 or 272563.8.peg.3275 or 272563.8.peg.3281 or 272563.8.peg.409 or 272563.8.peg.856 | -
isoheptadecanoyl-UDP-glucosyltransferase (monoglucosyl) | 1,2-Diisoheptadecanoyl-sn-glycerol + UDP-glucose <-> UDP + Monoglucosyl-1,2 diisoheptadecanoylglycerol | cytosol | - | 272563.8.peg.2852 | -
isoheptadecanoyl-UDP-glucosyltransferase (diglucosyl) | Monoglucosyl-1,2 diisoheptadecanoylglycerol + UDP-glucose <-> UDP + Diglucosyl-1,2 diisoheptadecanoylglycerol | cytosol | - | 272563.8.peg.2852 | -
6-phospho-beta-glucosidase | Salicin-6P + H2O -> D-glucose-6-phosphate + Saligenin | cytosol | - | 272563.8.peg.3011 or 272563.8.peg.3223 or 272563.8.peg.3239 or 272563.8.peg.3240 or 272563.8.peg.3259 or 272563.8.peg.3269 or 272563.8.peg.3275 or 272563.8.peg.3281 or 272563.8.peg.409 or 272563.8.peg.856 | -
isoheptadecanoyl-Diacylglycerol kinase | ATP + 1,2-Diisoheptadecanoyl-sn-glycerol -> ADP + 1,2-diisoheptadecanoyl-sn-glycerol 3-phosphate | cytosol | 2.7.1.107 | 272563.8.peg.2559 | -
isoheptadecanoyl-phosphatidate cytidylyltransferase | CTP + 1,2-diisoheptadecanoyl-sn-glycerol 3-phosphate <-> PPi + CDP-1,2-diisoheptadecanoylglycerol + H+ | cytosol | 2.7.7.41 | 272563.8.peg.2247 | -
teichuronic acid (n=45), unlinked, GalNAc-GlcA repeated | 45 UDP-N-acetyl-D-galactosamine + 45 UDPglucuronate <-> 45 UDP + 45 UMP + teichuronic acid (GlcA + GalNac, 45 repeating unit) | cytosol | - | 272563.8.peg.2899 or 272563.8.peg.2901 | -
UDP-N-acetyl-D-glucosamine pyrophosphohydrolase (periplasm) | H2O + UDP-N-acetylglucosamine <-> 2 H+ + N-Acetyl-D-glucosamine1-phosphate + UMP | cytosol | 3.6.1.45 | test | -
UDPgalactose pyrophosphohydrolase | H2O + UDP-galactose <-> 2 H+ + D-Galactose 1-phosphate + UMP | cytosol | 3.6.1.45 | test | -
ATP:erythritol 4-phosphotransferase | Phycite + ATP -> ADP + D-Erythritol 4-phosphate | cytosol | 2.7.1.27 | 272563.8.peg.1453 or 272563.8.peg.778 | -
3-Oxooctodecanoyl-ACP:malonyl-[acyl-carrier-protein] C-acyltransferase (decarboxylating) | Malonyl-acyl-carrierprotein- + hexadecanoyl-acp -> 3-Oxooctodecanoyl-ACP + CO2 + ACP | cytosol | 2.3.1.0 | 272563.8.peg.1238 and 272563.8.peg.1243 | -
L-Lactate dehydrogenase (menaquinone) | Menaquinone 8 + L-Lactate -> Pyruvate + Menaquinol 8 | cytosol | 1.1.2.3 | 272563.8.peg.2278 | -
anteisopentadecanoyl-Diacylglycerol kinase | 1,2-Dianteisopentadecanoyl-sn-glycerol + ATP -> ADP + 1,2-dianteisopentadecanoyl-sn-glycerol 3-phosphate | cytosol | 2.7.1.107 | 272563.8.peg.2559 | -
anteisopentadecanoyl-phosphatidate cytidylyltransferase | CTP + 1,2-dianteisopentadecanoyl-sn-glycerol 3-phosphate <-> PPi + CDP-1,2-dianteisopentadecanoylglycerol + H+ | cytosol | 2.7.7.41 | 272563.8.peg.2247 | -
Lysophospholipase L2 (2-acylglycerophosphoethanolamine, n-C14:1) | H2O + 2-Acyl-sn-glycero-3-phosphoethanolamine tetradec-7-enoyl -> H+ + tetradecenoate + Glycerophosphoethanolamine | cytosol | 3.1.1.5 | (272563.8.peg.1647 or 272563.8.peg.618) or 272563.8.peg.1645 | -
cyclic-imide amidohydrolase (decyclicizing) | H2O + Maleimide <-> H+ + Maleamate | cytosol | 3.5.2.16 | 272563.8.peg.2190 or 272563.8.peg.3329 | -
FACOAL140(ISO) | ATP + fa1 + CoA -> PPi + fa1coa + AMP | cytosol | 6.2.1.3 | 272563.8.peg.3114 | -
rxn06750 | CMP-N-acetylneuraminate + GM2 <-> GD2 + CMP + H+ | cytosol | 2.4.99.8 | 272563.8.peg.1264 | -
beta-glucosidase (methyl-alpha-D-glucoside) | alpha-Methyl-D-glucoside + H2O <-> Methanol + D-Glucose | cytosol | 3.2.1.21 | 272563.8.peg.409 or 272563.8.peg.856 | -
D-glucose aldose-ketose-isomerase | D-Glucose <-> D-Fructose | cytosol | 5.3.1.5 | 272563.8.peg.3208 or 272563.8.peg.3438 | -
ATP:D-fructose 6-phosphotransferase | ATP + D-Fructose -> H+ + ADP + D-fructose-6-phosphate | cytosol | 2.7.1.1, 2.7.1.4 | 272563.8.peg.1895 | -
beta-glucosidase | H2O + beta-Methylglucoside <-> D-Glucose + Methanol | cytosol | 3.2.1.21 | 272563.8.peg.409 or 272563.8.peg.856 | -
12-methyl-tetra-decanoyl-ACP:malonyl-[acyl-carrier-protein] C-acyltransferase (decarboxylating) | Malonyl-acyl-carrierprotein- + 12-methyl-tetra-decanoyl-ACP -> ACP + 14-methyl-3-oxo-hexa-decanoyl-ACP + CO2 | cytosol | 2.3.1.0 | 272563.8.peg.1238 and 272563.8.peg.1243 | -
Glycolate oxidase | Ubiquinone-8 + Glycolate <-> Glyoxalate + Ubiquinol-8 | cytosol | - | 272563.8.peg.1231 | -
aldehyde dehydrogenase (glyoxylate, NAD) | Glyoxalate + H2O + NAD <-> Oxalate + 2 H+ + NADH | cytosol | - | 272563.8.peg.2321 | -
PPTT | Isopentenyldiphosphate + pendp -> PPi + all-trans-Hexaprenyl diphosphate + H+ | cytosol | 2.5.1.-, 2.5.1.33 | 272563.8.peg.3425 | -
trans-hexaprenyltranstransferase | Isopentenyldiphosphate + all-trans-Hexaprenyl diphosphate -> H+ + all-trans-Heptaprenyl diphosphate + PPi | cytosol | 2.5.1.-, 2.5.1.30 | 272563.8.peg.3425 | -
FACOAL170(ISO) | ATP + fa11 + CoA -> PPi + fa11coa + AMP | cytosol | 6.2.1.3 | 272563.8.peg.3114 | -
cyclic 2,3-diphosphoglycerate synthase | DPG + ATP -> Phosphate + H+ + ADP + cDPG | cytosol | 4.6.1.- | 272563.8.peg.57 | -
CMP-N-acetylneuraminate:alpha-N-acetylneuraminyl-2,3-beta-D-galactoside alpha-2,8-N-acetylneuraminyltransferase | CMP-N-acetylneuraminate + alpha-N-Acetylneuraminyl-2,3-beta-D-galactosyl-R <-> CMP + alpha-N-Acetylneuraminyl-2,8-alpha-N-acetylneuraminyl-2,3-beta-D- galactosyl-R + H+ | cytosol | 2.4.99.8 | 272563.8.peg.1264 | -
Lysophospholipase L1 (2-acylglycerophosphoethanolamine, n-C18:0) (periplasm) | H2O + L-2-Lysophosphatidylethanolamine + H+ -> ocdca + Glycerophosphoethanolamine | cytosol | 3.1.1.5 | (272563.8.peg.1647 or 272563.8.peg.618) or 272563.8.peg.1645 | -
isohexadecanoyl-UDP-glucosyltransferase (monoglucosyl) | 1,2-Diisohexadecanoyl-sn-glycerol + UDP-glucose <-> Monoglucosyl-1,2 diisohexadecanoylglycerol + UDP | cytosol | - | 272563.8.peg.2852 | -
isohexadecanoyl-UDP-glucosyltransferase (diglucosyl) | Monoglucosyl-1,2 diisohexadecanoylglycerol + UDP-glucose <-> UDP + Diglucosyl-1,2 diisohexadecanoylglycerol | cytosol | - | 272563.8.peg.2852 | -
S-Methyl-3-phospho-1-thio-D-glycerate phosphohydrolase | H2O + S-Methyl-3-phospho-1-thio-D-glycerate <-> H+ + S-Methyl-1-thio-D-glycerate + Phosphate | cytosol | 3.1.3.14 | 272563.8.peg.3777 | -
FACOAL150(ISO) | ATP + fa3 + CoA -> PPi + fa3coa + AMP | cytosol | 6.2.1.3 | 272563.8.peg.3114 | -
10-methyl-dodecanoyl-ACP:malonyl-[acyl-carrier-protein] C-acyltransferase (decarboxylating) | 10-methyl-dodecanoyl-ACP + Malonyl-acyl-carrierprotein- -> CO2 + 12-methyl-3-oxo-tetra-decanoyl-ACP + ACP | cytosol | 2.3.1.0 | 272563.8.peg.1238 and 272563.8.peg.1243 | -
Dihydrolipoamide:NAD+ oxidoreductase | Dihydrolipoamide + NAD <-> H+ + NADH + Lipoamide | cytosol | 1.8.1.4 | 272563.8.peg.760 or 272563.8.peg.48 or 272563.8.peg.3153 | -
L-Histidinol:NAD+ oxidoreductase | H2O + 2 NAD + L-Histidinol <-> L-Histidine + 3 H+ + 2 NADH | cytosol | 1.1.1.23 | 272563.8.peg.1657 | -
Glycolate oxidase | Glycolate + Menaquinone 8 -> Glyoxalate + Menaquinol 8 | cytosol | - | 272563.8.peg.1231 | -
Lysophospholipase L2 (2-acylglycerophosphotidate, n-C14:1) | H2O + 2-tetradec-7-enoyl-sn-glycerol 3-phosphate -> Glycerol-3-phosphate + tetradecenoate + 2 H+ | cytosol | 3.1.1.5 | (272563.8.peg.1647 or 272563.8.peg.618) or 272563.8.peg.1645 | -
acyl-CoA:pseudotropine O-acyltransferase | Acyl-CoA + Pseudotropine <-> CoA + H+ + O-Acylpseudotropine | cytosol | 2.3.1.186 | 272563.8.peg.128 | -
diacylglycerol kinase (n-C12:0) | ATP + 1,2-Diacyl-sn-glycerol didodecanoyl -> 1,2-didodecanoyl-sn-glycerol 3-phosphate + ADP | cytosol | 2.7.1.107 | 272563.8.peg.2559 | -
CDP-diacylglycerol synthetase (n-C12:0) | 1,2-didodecanoyl-sn-glycerol 3-phosphate + CTP <-> PPi + H+ + CDP-1,2-didodecanoylglycerol | cytosol | 2.7.7.41 | 272563.8.peg.2247 | -
6-phospho-beta-D-glucosyl-(1->4)-D-glucose 6-phosphoglucohydrolase | H2O + cellobiose 6-phoshate -> D-Glucose + D-glucose-6-phosphate | cytosol | 3.2.1.86 | (272563.8.peg.3011 or 272563.8.peg.3223 or 272563.8.peg.3239 or 272563.8.peg.3240 or 272563.8.peg.3259 or 272563.8.peg.3269 or 272563.8.peg.3275 or 272563.8.peg.3281 or 272563.8.peg.409 or 272563.8.peg.856) or (272563.8.peg.3011 or 272563.8.peg.3223 or 272563.8.peg.3239 or 272563.8.peg.3240 or 272563.8.peg.3259 or 272563.8.peg.3269 or 272563.8.peg.3275 or 272563.8.peg.3281 or 272563.8.peg.409 or 272563.8.peg.856) | -
adenylate kinase (Inorganic triphosphate) | Triphosphate + AMP <-> ADP + PPi | cytosol | - | 272563.8.peg.105 | -
isopentadecanoyl-UDP-glucosyltransferase (monoglucosyl) | 1,2-Diisopentadecanoyl-sn-glycerol + UDP-glucose <-> Monoglucosyl-1,2 diisopentadecanoylglycerol + UDP | cytosol | - | 272563.8.peg.2852 | -
isopentadecanoyl-UDP-glucosyltransferase (diglucosyl) | Monoglucosyl-1,2 diisopentadecanoylglycerol + UDP-glucose <-> UDP + Diglucosyl-1,2 diisopentadecanoylglycerol | cytosol | - | 272563.8.peg.2852 | -
8-methyl-nonanoyl-ACP:malonyl-[acyl-carrier-protein] C-acyltransferase (decarboxylating) | 8-methyl-nonanoyl-ACP + Malonyl-acyl-carrierprotein- -> ACP + CO2 + 10-methyl-3-oxo-undecanoyl-ACP | cytosol | 2.3.1.0 | 272563.8.peg.1238 and 272563.8.peg.1243 | -
hydrogen peroxide reductase (thioredoxin) | H2O2 + trdrd -> 2 H2O + trdox | cytosol | 1.11.1.- | 272563.8.peg.1768 or 272563.8.peg.2470 or 272563.8.peg.3177 | -
Cystathionine L-homocysteine-lyase (deaminating) | Cystathionine + H2O -> Pyruvate + NH3 + Homocysteine | cytosol | 4.4.1.8 | 272563.8.peg.2821 or 272563.8.peg.2860 | -
isotetradecanoyl-Diacylglycerol kinase | 1,2-Diisotetradecanoyl-sn-glycerol + ATP -> ADP + 1,2-diisotetradecanoyl-sn-glycerol 3-phosphate | cytosol | 2.7.1.107 | 272563.8.peg.2559 | -
isotetradecanoyl-phosphatidate cytidylyltransferase | CTP + 1,2-diisotetradecanoyl-sn-glycerol 3-phosphate <-> CDP-1,2-diisotetradecanoylglycerol + H+ + PPi | cytosol | 2.7.7.41 | 272563.8.peg.2247 | -
S-Alkyl-L-cysteine S-oxide alkyl-sulfenate-lyase | S-Alkyl-L-cysteine S-oxide <-> Alkyl sulfenate + Dehydroalanine | cytosol | 4.4.1.4 | 272563.8.peg.2821 or 272563.8.peg.2860 | -
Glycolate oxidase | Glycolate + 2-Demethylmenaquinone 8 -> 2-Demethylmenaquinol 8 + Glyoxalate | cytosol | - | 272563.8.peg.1231 | -
2-dehydropantoate formaldehyde-lyase (3-methyl-2-oxobutanoate-forming) | 2-Dehydropantoate <-> Formaldehyde + 3-Methyl-2-oxobutanoate | cytosol | 2.1.2.11, 4.1.2.12 | 272563.8.peg.241 or 272563.8.peg.879 | -
formaldehyde:NAD+ oxidoreductase (mycothiol-formylating) | NAD + Mycothiol + Formaldehyde <-> H+ + NADH + S-Formylmycothiol | cytosol | 1.2.1.-, 1.2.1.66 | 272563.8.peg.3377 | -
10-methyl-undecanoyl-ACP:malonyl-[acyl-carrier-protein] C-acyltransferase (decarboxylating) | 10-methyl-undecanoyl-ACP + Malonyl-acyl-carrierprotein- -> CO2 + ACP + 12-methyl-3-oxo-tridecanoyl-ACP | cytosol | 2.3.1.0 | 272563.8.peg.1238 and 272563.8.peg.1243 | -
diacylglycerol kinase (n-C16:1) | 1,2-Diacyl-sn-glycerol dihexadec-9-enoyl + ATP -> ADP + 1,2-dihexadec-9-enoyl-sn-glycerol 3-phosphate | cytosol | 2.7.1.107 | 272563.8.peg.2559 | -
CDP-diacylglycerol synthetase (n-C16:1) | 1,2-dihexadec-9-enoyl-sn-glycerol 3-phosphate + CTP <-> PPi + H+ + CDP-1,2-dihexadec-9-enoylglycerol | cytosol | 2.7.7.41 | 272563.8.peg.2247 | -
rxn11584 | H2O + Aryl dialkyl phosphate <-> Phenol + H+ + Dialkyl phosphate | cytosol | 3.1.8.1 | 272563.8.peg.2977 | -
Salicin exchange | Salicin (cpd01030_e_extracellular) <-> Salicin (cpd01030_e_extracellular_boundary) | extracellular | - | test | -
GLUM exchange | GLUM (cpd00276_e_extracellular) <-> GLUM (cpd00276_e_extracellular_boundary) | extracellular | - | test | -
D-Fructose exchange | D-Fructose (cpd00082_e_extracellular) <-> D-Fructose (cpd00082_e_extracellular_boundary) | extracellular | - | test | -
Glycerol-3-phosphate exchange | Glycerol-3-phosphate (cpd00080_e_extracellular) <-> Glycerol-3-phosphate (cpd00080_e_extracellular_boundary) | extracellular | - | test | -
H2O exchange | H2O (cpd00001_e_extracellular) <-> H2O (cpd00001_e_extracellular_boundary) | extracellular | - | test | -
L-Glutamate exchange | L-Glutamate (cpd00023_e_extracellular) <-> L-Glutamate (cpd00023_e_extracellular_boundary) | extracellular | - | test | -
Na+ exchange | Na+ (cpd00971_e_extracellular) <-> Na+ (cpd00971_e_extracellular_boundary) | extracellular | - | test | -
D-Mannitol exchange | D-Mannitol (cpd00314_e_extracellular) <-> D-Mannitol (cpd00314_e_extracellular_boundary) | extracellular | - | test | -
(R)-3-Hydroxybutanoate exchange | (R)-3-Hydroxybutanoate (cpd00797_e_extracellular) <-> (R)-3-Hydroxybutanoate (cpd00797_e_extracellular_boundary) | extracellular | - | test | -
L-Arginine exchange | L-Arginine (cpd00051_e_extracellular) <-> L-Arginine (cpd00051_e_extracellular_boundary) | extracellular | - | test | -
Ornithine exchange | Ornithine (cpd00064_e_extracellular) <-> Ornithine (cpd00064_e_extracellular_boundary) | extracellular | - | test | -
Fe2+ exchange | Fe2+ (cpd10515_e_extracellular) <-> Fe2+ (cpd10515_e_extracellular_boundary) | extracellular | - | test | -
Maltose exchange | Maltose (cpd00179_e_extracellular) <-> Maltose (cpd00179_e_extracellular_boundary) | extracellular | - | test | -
Phosphate exchange | Phosphate (cpd00009_e_extracellular) <-> Phosphate (cpd00009_e_extracellular_boundary) | extracellular | - | test | -
L-Methionine exchange | L-Methionine (cpd00060_e_extracellular) <-> L-Methionine (cpd00060_e_extracellular_boundary) | extracellular | - | test | -
Sucrose exchange | Sucrose (cpd00076_e_extracellular) <-> Sucrose (cpd00076_e_extracellular_boundary) | extracellular | - | test | -
Dulcose exchange | Dulcose (cpd01171_e_extracellular) <-> Dulcose (cpd01171_e_extracellular_boundary) | extracellular | - | test | -
H+ exchange | H+ (cpd00067_e_extracellular) <-> H+ (cpd00067_e_extracellular_boundary) | extracellular | - | test | -
Xylose exchange | Xylose (cpd00154_e_extracellular) <-> Xylose (cpd00154_e_extracellular_boundary) | extracellular | - | test | -
D-Methionine exchange | D-Methionine (cpd00637_e_extracellular) <-> D-Methionine (cpd00637_e_extracellular_boundary) | extracellular | - | test | -
N-Acetyl-D-glucosamine exchange | N-Acetyl-D-glucosamine (cpd00122_e_extracellular) <-> N-Acetyl-D-glucosamine (cpd00122_e_extracellular_boundary) | extracellular | - | test | -
L-Alanine exchange | L-Alanine (cpd00035_e_extracellular) <-> L-Alanine (cpd00035_e_extracellular_boundary) | extracellular | - | test | -
XAN exchange | XAN (cpd00309_e_extracellular) <-> XAN (cpd00309_e_extracellular_boundary) | extracellular | - | test | -
Riboflavin exchange | Riboflavin (cpd00220_e_extracellular) <-> Riboflavin (cpd00220_e_extracellular_boundary) | extracellular | - | test | -
Sorbitol exchange | Sorbitol (cpd00588_e_extracellular) <-> Sorbitol (cpd00588_e_extracellular_boundary) | extracellular | - | test | -
D-Alanine exchange | D-Alanine (cpd00117_e_extracellular) <-> D-Alanine (cpd00117_e_extracellular_boundary) | extracellular | - | test | -
Cytosine exchange | Cytosine (cpd00307_e_extracellular) <-> Cytosine (cpd00307_e_extracellular_boundary) | extracellular | - | test | -
Mg exchange | Mg (cpd00254_e_extracellular) <-> Mg (cpd00254_e_extracellular_boundary) | extracellular | - | test | -
K+ exchange | K+ (cpd00205_e_extracellular) <-> K+ (cpd00205_e_extracellular_boundary) | extracellular | - | test | -
D-Mannose exchange | D-Mannose (cpd00138_e_extracellular) <-> D-Mannose (cpd00138_e_extracellular_boundary) | extracellular | - | test | -
Thiamin exchange | Thiamin (cpd00305_e_extracellular) <-> Thiamin (cpd00305_e_extracellular_boundary) | extracellular | - | test | -
Thyminose exchange | Thyminose (cpd01242_e_extracellular) <-> Thyminose (cpd01242_e_extracellular_boundary) | extracellular | - | test | -
Isethionate exchange | Isethionate (cpd03048_e_extracellular) <-> Isethionate (cpd03048_e_extracellular_boundary) | extracellular | - | test | -
L-Tryptophan exchange | L-Tryptophan (cpd00065_e_extracellular) <-> L-Tryptophan (cpd00065_e_extracellular_boundary) | extracellular | - | test | -
Co2+ exchange | Co2+ (cpd00149_e_extracellular) <-> Co2+ (cpd00149_e_extracellular_boundary) | extracellular | - | test | -
Cl- exchange | Cl- (cpd00099_e_extracellular) <-> Cl- (cpd00099_e_extracellular_boundary) | extracellular | - | test | -
Aminoethanol exchange | Aminoethanol (cpd00162_e_extracellular) <-> Aminoethanol (cpd00162_e_extracellular_boundary) | extracellular | - | test | -
L-Cysteate exchange | L-Cysteate (cpd00395_e_extracellular) <-> L-Cysteate (cpd00395_e_extracellular_boundary) | extracellular | - | test | -
D-Glucose exchange | D-Glucose (cpd00027_e_extracellular) <-> D-Glucose (cpd00027_e_extracellular_boundary) | extracellular | - | test | -
TRHL exchange | TRHL (cpd00794_e_extracellular) <-> TRHL (cpd00794_e_extracellular_boundary) | extracellular | - | test | -
D-Ribose exchange | D-Ribose (cpd00105_e_extracellular) <-> D-Ribose (cpd00105_e_extracellular_boundary) | extracellular | - | test | -
HYXN exchange | HYXN (cpd00226_e_extracellular) <-> HYXN (cpd00226_e_extracellular_boundary) | extracellular | - | test | -
BIOT exchange | BIOT (cpd00104_e_extracellular) <-> BIOT (cpd00104_e_extracellular_boundary) | extracellular | - | test | -
O2 exchange | O2 (cpd00007_e_extracellular) -> O2 (cpd00007_e_extracellular_boundary) | extracellular | - | test | -
Uracil exchange | Uracil (cpd00092_e_extracellular) <-> Uracil (cpd00092_e_extracellular_boundary) | extracellular | - | test | -
LACT exchange | LACT (cpd00208_e_extracellular) <-> LACT (cpd00208_e_extracellular_boundary) | extracellular | - | test | -
CELB exchange | CELB (cpd00158_e_extracellular) <-> CELB (cpd00158_e_extracellular_boundary) | extracellular | - | test | -
CO2 exchange | CO2 (cpd00011_e_extracellular) <-> CO2 (cpd00011_e_extracellular_boundary) | extracellular | - | test | -
Ca2+ exchange | Ca2+ (cpd00063_e_extracellular) <-> Ca2+ (cpd00063_e_extracellular_boundary) | extracellular | - | test | -
ocdca exchange | ocdca (cpd01080_e_extracellular) <-> ocdca (cpd01080_e_extracellular_boundary) | extracellular | - | test | -
L-Valine exchange | L-Valine (cpd00156_e_extracellular) <-> L-Valine (cpd00156_e_extracellular_boundary) | extracellular | - | test | -
L-Lysine exchange | L-Lysine (cpd00039_e_extracellular) <-> L-Lysine (cpd00039_e_extracellular_boundary) | extracellular | - | test | -
Folate exchange | Folate (cpd00393_e_extracellular) <-> Folate (cpd00393_e_extracellular_boundary) | extracellular | - | test | -
Spermidine exchange | Spermidine (cpd00264_e_extracellular) <-> Spermidine (cpd00264_e_extracellular_boundary) | extracellular | - | test | -
L-Isoleucine exchange | L-Isoleucine (cpd00322_e_extracellular) <-> L-Isoleucine (cpd00322_e_extracellular_boundary) | extracellular | - | test | -
Mn2+ exchange | Mn2+ (cpd00030_e_extracellular) <-> Mn2+ (cpd00030_e_extracellular_boundary) | extracellular | - | test | -
meso-2,6-Diaminopimelate exchange | meso-2,6-Diaminopimelate (cpd00516_e_extracellular) <-> meso-2,6-Diaminopimelate (cpd00516_e_extracellular_boundary) | extracellular | - | test | -
L-Cysteine exchange | L-Cysteine (cpd00084_e_extracellular) <-> L-Cysteine (cpd00084_e_extracellular_boundary) | extracellular | - | test | -
PAN exchange | PAN (cpd00644_e_extracellular) <-> PAN (cpd00644_e_extracellular_boundary) | extracellular | - | test | -
Pyridoxol exchange | Pyridoxol (cpd00263_e_extracellular) <-> Pyridoxol (cpd00263_e_extracellular_boundary) | extracellular | - | test | -
Neu5Ac exchange | Neu5Ac (cpd00232_e_extracellular) <-> Neu5Ac (cpd00232_e_extracellular_boundary) | extracellular | - | test | -
N-Acetyl-D-mannosamine exchange | N-Acetyl-D-mannosamine (cpd00492_e_extracellular) <-> N-Acetyl-D-mannosamine (cpd00492_e_extracellular_boundary) | extracellular | - | test | -
L-Fucose exchange | L-Fucose (cpd00751_e_extracellular) <-> L-Fucose (cpd00751_e_extracellular_boundary) | extracellular | - | test | -
Lactaldehyde:NAD+ oxidoreductase | L-Lactaldehyde + NAD <-> NADH + 2-Oxopropanal + H+ | cytosol | 1.1.1.283 | CD630_35150 | -
Melezitose exchange | Melezitose (cpd05161_e_extracellular) <-> Melezitose (cpd05161_e_extracellular_boundary) | extracellular | - | test | -
Raffinose galactohydrolase | H2O + Melezitose -> D-Glucose + 3-O-alpha-D-Glucopyranosyl-D-fructose | cytosol | - | T4BV06_CLODI | -
Turanose isomerization | 3-O-alpha-D-Glucopyranosyl-D-fructose <-> Sucrose | cytosol | - | test | -
L-Leucine exchange | L-Leucine (cpd00107_e_extracellular) <-> L-Leucine (cpd00107_e_extracellular_boundary) | extracellular | - | test | -
L-Tyrosine exchange | L-Tyrosine (cpd00069_e_extracellular) <-> L-Tyrosine (cpd00069_e_extracellular_boundary) | extracellular | - | test | -
L-Phenylalanine exchange | L-Phenylalanine (cpd00066_e_extracellular) <-> L-Phenylalanine (cpd00066_e_extracellular_boundary) | extracellular | - | test | -
L-Proline exchange | L-Proline (cpd00129_e_extracellular) <-> L-Proline (cpd00129_e_extracellular_boundary) | extracellular | - | test | -
D-Proline exchange | D-Proline (cpd00567_e_extracellular) <-> D-Proline (cpd00567_e_extracellular_boundary) | extracellular | - | test | -
4-hydroxyproline exchange | 4-hydroxyproline (cpd29317_e_extracellular) <-> 4-hydroxyproline (cpd29317_e_extracellular_boundary) | extracellular | - | test | -
Glycine exchange | Glycine (cpd00033_e_extracellular) <-> Glycine (cpd00033_e_extracellular_boundary) | extracellular | - | test | -
4-Hydroxy-L-proline:NADP+ 5-oxidoreductase | 4-hydroxyproline + NADP -> H2O + 1-Pyrroline-5-carboxylate + NADPH | cytosol | 1.5.1.2 | test | -
L-Histidine exchange | L-Histidine (cpd00119_e_extracellular) <-> L-Histidine (cpd00119_e_extracellular_boundary) | extracellular | - | test | -
L-Asparagine exchange | L-Asparagine (cpd00132_e_extracellular) <-> L-Asparagine (cpd00132_e_extracellular_boundary) | extracellular | - | test | -
L-Serine exchange | L-Serine (cpd00054_e_extracellular) <-> L-Serine (cpd00054_e_extracellular_boundary) | extracellular | - | test | -
L-Threonine exchange | L-Threonine (cpd00161_e_extracellular) <-> L-Threonine (cpd00161_e_extracellular_boundary) | extracellular | - | test | -
L-Glutamine exchange | L-Glutamine (cpd00053_e_extracellular) <-> L-Glutamine (cpd00053_e_extracellular_boundary) | extracellular | - | test | -
L-Aspartate exchange | L-Aspartate (cpd00041_e_extracellular) <-> L-Aspartate (cpd00041_e_extracellular_boundary) | extracellular | - | test | -
Phosphate butyryltransferase | H+ + ADP + Isovaleryl-CoA + Phosphate -> Isovaleric acid + ATP + CoA | cytosol | - | CD630_01120 | -
Isovalerate exchange | Isovaleric acid (cpd05178_e_extracellular) <-> Isovaleric acid (cpd05178_e_extracellular_boundary) | extracellular | - | test | -
Isobutyrate exchange | Isobutyrate (cpd01711_e_extracellular) <-> Isobutyrate (cpd01711_e_extracellular_boundary) | extracellular | - | test | -
Phosphate butyryltransferase | 2-Methylbutyryl-CoA + H+ + ADP + Phosphate -> CoA + 2-Methylbutyrate + ATP | cytosol | - | CD630_01120 | -
2-Methylbutyrate exchange | 2-Methylbutyrate (cpd19585_e_extracellular) <-> 2-Methylbutyrate (cpd19585_e_extracellular_boundary) | extracellular | - | test | -
4-Hydroxyphenylacetate exchange | 4-Hydroxyphenylacetate (cpd00489_e_extracellular) <-> 4-Hydroxyphenylacetate (cpd00489_e_extracellular_boundary) | extracellular | - | test | -
p-Cresol exchange | p-Cresol (cpd01042_e_extracellular) <-> p-Cresol (cpd01042_e_extracellular_boundary) | extracellular | - | test | -
Phenylacetate exchange | PACT (cpd00430_e_extracellular) <-> PACT (cpd00430_e_extracellular_boundary) | extracellular | - | test | -
D-proline reductase | NADH + D-Proline + H+ -> 5-Aminopentanoate + NAD | cytosol | 1.21.4.1 | CD630_32440 | -
5-Aminopentanoate exchange | 5-Aminopentanoate (cpd00339_e_extracellular) <-> 5-Aminopentanoate (cpd00339_e_extracellular_boundary) | extracellular | - | test | -
3-isopropylmalate dehydrogenase | NADH + CO2 + 4MOP <-> 2-Isopropylmalate + NAD | cytosol | - | CD630_03940 | -
4-methylpentanoyl-CoA:(R)-2-hydroxy-4-methylpentanoate CoA-transferase [EC:2.8.3.24] | 2-Isopropylmalate + Isocaproyl-CoA -> H+ + (2R)-2-hydroxy-4-methylpentanoyl-CoA(4-) + Isocaproate + Formate | cytosol | - | CD630_03950 | -
4-amino-2-methyl-5-phosphomethylpyrimidine synthetase | AIR + H2O + NAD <-> 4-Amino-5-phosphomethyl-2-methylpyrimidine + 4 H+ + NADH + 2 Formate | cytosol | - | test | -
(R)-2-hydroxyisocaproyl-CoA dehydratase | (2R)-2-hydroxy-4-methylpentanoyl-CoA(4-) + 6 H+ -> H2O + Isocaproyl-CoA | cytosol | - | CD630_03980 and CD630_03970 | -
(R)-2-hydroxyisocaproyl-CoA dehydratase | (2R)-2-hydroxy-4-methylpentanoyl-CoA(4-) + 4 H+ <-> H2O + Isocaprenoyl-CoA | cytosol | - | CD630_03960 and CD630_03970 and CD630_03980 | -
Isocaproate exchange | Isocaproate (C21399_e_extracellular) <-> Isocaproate (C21399_e_extracellular_boundary) | extracellular | - | test | -
3-phenylpropanoate dioxygenase | 2 H+ + Phenylpyruvate <-> Cinnamic acid + H2O | cytosol | - | CD630_32370_1 and CD630_32370_2 | -
Phenylpropanoate exchange | Phenylpropanoate (cpd03343_e_extracellular) <-> Phenylpropanoate (cpd03343_e_extracellular_boundary) | extracellular | - | test | -
p-Hydroxyphenylacetate decarboxylase | 2 H2O + p-hydroxyphenylpyruvate <-> CO2 + 4 H+ + 4-Hydroxymandelate | cytosol | - | CD630_01550 | -
4-Hydroxymandelate exchange | 4-Hydroxymandelate (cpd03170_e_extracellular) <-> 4-Hydroxymandelate (cpd03170_e_extracellular_boundary) | extracellular | - | test | -
Succinate exchange | Succinate (cpd00036_e_extracellular) <-> Succinate (cpd00036_e_extracellular_boundary) | extracellular | - | test | -
Butyrate exchange | Butyrate (cpd00211_e_extracellular) <-> Butyrate (cpd00211_e_extracellular_boundary) | extracellular | - | test | -
4-hydroxybutyrate CoA transferase | 4-Hydroxybutanoate + Butyryl-CoA <-> 4-Hydroxybutyryl-CoA + Butyrate | cytosol | - | CD630_23390 | -
Acetate exchange | Acetate (cpd00029_e_extracellular) <-> Acetate (cpd00029_e_extracellular_boundary) | extracellular | - | test | -
L-Lactate exchange | L-Lactate (cpd00159_e_extracellular) <-> L-Lactate (cpd00159_e_extracellular_boundary) | extracellular | - | test | -
D-Lactate exchange | D-Lactate (cpd00221_e_extracellular) <-> D-Lactate (cpd00221_e_extracellular_boundary) | extracellular | - | test | -
Propionate exchange | Propionate (cpd00141_e_extracellular) <-> Propionate (cpd00141_e_extracellular_boundary) | extracellular | - | test | -
RNA transcription | H2O + 0.5 GTP + 0.5 UTP + 2 ATP + 0.5 CTP -> RNA transcription + PPi + 2 Phosphate + 2 ADP | cytosol | - | test | -
Teichoic acid biosynthesis | CDPglycerol + N-Acetyl-beta-D-mannosaminyl-1,4-N-acetyl-D- glucosaminyldiphosphoundecaprenol -> Teichoic acid + CMP | cytosol | - | CD630_02440 | -
Cell wall biosynthesis | 1.5 generic peptidoglycan (mass) + 0.05 Teichoic acid -> Cell Wall polymer | cytosol | - | test | -
Peptidoglycan synthesis | H2O + Undecaprenyl-diphospho-N-acetylmuramoyl--N-acetylglucosamine-L-ala-D-glu-meso-2-6-diaminopimeloyl-D-ala-D-ala + Undecaprenyl-diphospho-N-acetylmuramoyl-(N-acetylglucosamine)-L-alanyl-gamma-D-glutamyl-L-lysyl-D-alanyl-D-alanine + 4 ATP -> 4 ADP + 4 Phosphate + Bactoprenyl diphosphate + generic peptidoglycan (mass) + 0.5 D-Alanine | cytosol | - | CD630_26510 | -
myristoyl-lipoteichoic acid synthesis (n=24), unlinked, D-alanine substituted | Myristoyllipoteichoic acid (n=24), linked, unsubstituted + 24 ATP + 24 D-Alanine -> 24 PPi + Myristoyllipoteichoic acid (n=24), linked, D-alanine substituted + 50 H+ + 24 AMP | cytosol | - | 272563.8.peg.2983 | -
isopentadecanoyl-lipoteichoic acid synthesis (n=24), unlinked, D-alanine substituted | Isopentadecanoyllipoteichoic acid (n=24), linked, unsubstituted + 24 ATP + 24 D-Alanine -> 24 PPi + Isopentadecanoyllipoteichoic acid (n=24), linked, D-alanine substituted + 24 AMP + 48 H+ | cytosol | - | 272563.8.peg.2983 | -
isotetradecanoyl-lipoteichoic acid synthesis (n=24), unlinked, D-alanine substituted | 24 ATP + 24 D-Alanine + Isotetradecanoyllipoteichoic acid (n=24), linked, unsubstituted -> 24 PPi + 48 H+ + 24 AMP + Isotetradecanoyllipoteichoic acid (n=24), linked, D-alanine substituted | cytosol | - | 272563.8.peg.2983 | -
palmitoyl-lipoteichoic acid synthesis (n=24), unlinked, D-alanine substituted | Palmitoyllipoteichoic acid (n=24), linked, unsubstituted + 24 ATP + 24 D-Alanine -> 24 PPi + 48 H+ + 24 AMP + Palmitoyllipoteichoic acid (n=24), linked, D-alanine substituted | cytosol | - | 272563.8.peg.2983 | -
isohexadecanoyl-lipoteichoic acid synthesis (n=24), unlinked, D-alanine substituted | 24 ATP + 24 D-Alanine + Isohexadecanoyllipoteichoic acid (n=24), linked, unsubstituted -> 24 PPi + 48 H+ + 24 AMP + Isohexadecanoyllipoteichoic acid (n=24), linked, D-alanine substituted | cytosol | - | 272563.8.peg.2983 | -
anteisopentadecanoyl-lipoteichoic acid synthesis (n=24), unlinked, D-alanine substituted | 24 ATP + 24 D-Alanine + Anteisopentadecanoyllipoteichoic acid (n=24), linked, unsubstituted -> 24 PPi + Anteisopentadecanoyllipoteichoic acid (n=24), linked, D-alanine substituted + 47 H+ + 24 AMP | cytosol | - | 272563.8.peg.2983 | -
D-alanine-poly(phosphoribitol) ligase | 45 ATP + 45 D-Alanine + Prenol-45n teichoic acid -> 45 PPi + Prenol-45n teichoic acid-alanine substituted + 90 H+ + 45 AMP | cytosol | 6.1.1.13 | 272563.8.peg.2980 and 272563.8.peg.2981 and 272563.8.peg.2983 | -
Spermidine transport via ABC system | H2O [cytosol] + GDP [cytosol] + Spermidine [extracellular] + 2 ATP [cytosol] -> GTP [cytosol] + Phosphate [cytosol] + H+ [cytosol] + 2 ADP [cytosol] + Spermidine [cytosol] | several | 3.6.3.31 | test | -
Ammonia exchange | NH3 (cpd00013_e_extracellular) <-> NH3 (cpd00013_e_extracellular_boundary) | extracellular | - | test | -
Carbonate exchange | H2CO3 (cpd00242_e_extracellular) <-> H2CO3 (cpd00242_e_extracellular_boundary) | extracellular | - | test | -
Nicotinamide exchange | Nicotinamide (cpd00133_e_extracellular) <-> Nicotinamide (cpd00133_e_extracellular_boundary) | extracellular | - | test | -
Nicotinamide exchange | ABEE (cpd00443_e_extracellular) <-> ABEE (cpd00443_e_extracellular_boundary) | extracellular | - | test | -
Nucleoside triphosphatase | Guanosine + 3 H+ + 3 Phosphate -> 3 H2O + GTP | cytosol | - | test | -
GTP:3-phospho-D-glycerate 1-phosphotransferase | GTP + 3-Phosphoglycerate -> GDP + 1,3-Bisphospho-D-glycerate | cytosol | 2.7.2.10 | test | -
(S)-dihydroorotate:NADP+ oxidoreductase | S-Dihydroorotate + NADP <-> H+ + NADPH + Orotate | cytosol | 1.3.1.15 | test | -
2C-methyl-D-erythritol 2,4 cyclodiphosphate dehydratase | 2-C-methyl-D-erythritol2-4-cyclodiphosphate + H+ + NADH -> H2O + NAD + 1-Hydroxy-2-methyl-2-butenyl 4-diphosphate | cytosol | - | test | -
Nucleoside triphosphatase | 3 H2O + dGTP <-> 3 H+ + 3 Phosphate + Deoxyguanosine | cytosol | - | test | -
diaminopimelate dehydrogenase | NADPH + NH3 + 2 H+ + tetrahydrodipicolinate <-> meso-2,6-Diaminopimelate + NADP | cytosol | - | test | -
phosphoribosylaminoimidazole carboxylase (ATP-dependent) | AIR + H2O + ATP + CO2 -> 2 H+ + ADP + Phosphate + 5'-Phosphoribosyl-4-carboxy-5-aminoimidazole | cytosol | - | test | -
Taurine exchange | Taurine (cpd00210_e_extracellular) <-> Taurine (cpd00210_e_extracellular_boundary) | extracellular | - | test | -
diacylglycerol kinase (n-C16:0) | 1,2-Diacyl-sn-glycerol dihexadecanoyl + ATP -> 1,2-dihexadecanoyl-sn-glycerol 3-phosphate + ADP | cytosol | 2.7.1.107 | 272563.8.peg.2559 | -
CDP-diacylglycerol synthetase (n-C16:0) | CTP + 1,2-dihexadecanoyl-sn-glycerol 3-phosphate <-> PPi + CDP-1,2-dihexadecanoylglycerol + H+ | cytosol | 2.7.7.41 | 272563.8.peg.2247 | -
Phosphatidate phosphatase (n-C16:0) | H2O + 1,2-dihexadecanoyl-sn-glycerol 3-phosphate <-> 1,2-Diacyl-sn-glycerol dihexadecanoyl + H+ + Phosphate | cytosol | 3.1.3.4 | test | -
palmitoyl-UDP-glucosyltransferase (monoglucosyl) | UDP-glucose + 1,2-Diacyl-sn-glycerol dihexadecanoyl <-> Monoglucosyl-1,2 dipalmitoylglycerol + UDP | cytosol | - | 272563.8.peg.2852 | -
palmitoyl-UDP-glucosyltransferase (diglucosyl) | Monoglucosyl-1,2 dipalmitoylglycerol + UDP-glucose <-> UDP + Diglucosyl-1,2 dipalmitoylglycerol | cytosol | - | 272563.8.peg.2852 | -
glycogen synthase (ADPGlc) | ADPglucose + glycogen(n-1) <-> ADP + Glycogen | cytosol | 2.4.1.21 | 272563.8.peg.923 | -
1,4-alpha-glucan-branching enzyme | Phosphate + Glycogen <-> Glucose-1-phosphate + glycogen(n-1) | cytosol | - | 272563.8.peg.924 | -
myristoyl-UDP-glucosyltransferase (diglucosyl) | UDP-glucose + Monoglucosyl-1,2 dimyristoylglycerol <-> UDP + Diglucosyl-1,2 dimyristoylglycerol | cytosol | - | 272563.8.peg.2852 | -
myristoyl-UDP-glucosyltransferase (monoglucosyl) | UDP-glucose + 1,2-Diacyl-sn-glycerol ditetradecanoyl <-> UDP + Monoglucosyl-1,2 dimyristoylglycerol | cytosol | - | 272563.8.peg.2852 | -
CDP-diacylglycerol synthetase (n-C14:0) | CTP + 1,2-ditetradecanoyl-sn-glycerol 3-phosphate <-> PPi + H+ + CDP-1,2-ditetradecanoylglycerol | cytosol | 2.7.7.41 | 272563.8.peg.2247 | -
diacylglycerol kinase (n-C14:0) | ATP + 1,2-Diacyl-sn-glycerol ditetradecanoyl -> ADP + 1,2-ditetradecanoyl-sn-glycerol 3-phosphate | cytosol | 2.7.1.107 | 272563.8.peg.2559 | -
Phosphatidate phosphatase (n-C14:0) | H2O + 1,2-ditetradecanoyl-sn-glycerol 3-phosphate <-> H+ + Phosphate + 1,2-Diacyl-sn-glycerol ditetradecanoyl | cytosol | 3.1.3.4 | test | -
Inositol-pentakisphosphate 2-kinase | L-Inositol + 6 ATP -> 6 ADP + Phytate | cytosol | - | test | -
Phytase (periplasm) | 6 H2O + Phytate <-> 6 H+ + 6 Phosphate + L-Inositol | cytosol | - | test | -